1950378.0 (lanl/friendlyNets): Amino sugar and nucleotide sugar metabolism
Organism: Bacteroidales bacterium UBA1176
9 reactions and 6 genes.
The model file names no subsystems; reactions are grouped by the subsystem or pathway that their identifiers have in BiGG, VMH, KEGG or MetaCyc, so a group may be only a fragment of its pathway.

1. D-Glucosamine 1-phosphate 1,6-phosphomutase, EC 5.4.2.10
   D-Glucosamine1-phosphate <-> D-Glucosamine phosphate  (cytosol)
   Genes: MDA3823099.1 or MDA3822558.1

2. D-glucosamine-6-phosphate aminohydrolase (ketol isomerizing), EC 3.5.99.6
   H2O + D-Glucosamine phosphate -> NH3 + D-fructose-6-phosphate  (cytosol)
   Genes: MDA3823893.1

3. N-Acetyl-D-glucosamine 1-phosphate 1,6-phosphomutase, EC 5.4.2.3
   N-Acetyl-D-glucosamine 6-phosphate -> N-Acetyl-D-glucosamine1-phosphate  (cytosol)

4. UTP:N-acetyl-alpha-D-glucosamine-1-phosphate uridylyltransferase, EC 2.7.7.23
   UTP + N-Acetyl-D-glucosamine1-phosphate -> PPi + UDP-N-acetylglucosamine  (cytosol)

5. UDP-N-acetyl-D-glucosamine 2-epimerase, EC 3.2.1.183, 5.1.3.14
   UDP-N-acetylglucosamine + H2O -> UDP + N-Acetyl-D-mannosamine  (cytosol)
   Genes: MDA3824006.1

6. UDP-N-acetyl-D-glucosamine 2-epimerase, EC 5.1.3.14
   UDP-N-acetylglucosamine <-> UDP-N-acetyl-D-mannosamine  (cytosol)
   Genes: MDA3824006.1

7. Phosphoenolpyruvate:UDP-N-acetyl-D-glucosamine 1-carboxyvinyl-transferase, EC 2.5.1.7
   UDP-N-acetylglucosamine + Phosphoenolpyruvate -> UDP-N-acetylglucosamine enolpyruvate + Phosphate  (cytosol)
   Genes: MDA3821139.1

8. UDP-N-acetylmuramate:NADP+ oxidoreductase, EC 1.1.1.158, 1.3.1.98
   NADPH + H+ + UDP-N-acetylglucosamine enolpyruvate -> UDP-MurNAc + NADP  (cytosol)

9. UDP-N-acetyl-D-glucosamine:NAD+ 6-oxidoreductase, EC 1.1.1.136
   H2O + 2 NAD + UDP-N-acetylglucosamine <-> UDP-N-acetyl-D-glucosaminouronate + 2 NADH + 3 H+  (cytosol)
   Genes: MDA3821080.1